Pathway: Metabolic pathways - Janibacter cremeus (part 1 of 7)
KEGG pathway jcr01100
Organism: Janibacter cremeus (Prokaryotes > Bacteria > Actinomycetota > Janibacter)
The steps and any description are KEGG's general ones. This genome's genes are matched to them by orthology.
Only part of this genome's gene assignments is listed here.
Class: Pathway map

beta-Oxidation (module M00087, complete in this genome)
1. Palmitoyl-CoA <=> trans-Hexadec-2-enoyl-CoA. Palmitoyl-CoA + FAD <=> trans-Hexadec-2-enoyl-CoA + FADH2 (R01279, EC 1.3.3.6, 1.3.8.7, 1.3.8.8). Catalysed by acyl-CoA oxidase: O9K63_04235; acyl-CoA dehydrogenase: O9K63_02415, O9K63_09710, O9K63_15215, O9K63_15270; long-chain-acyl-CoA dehydrogenase: O9K63_12790.
2. trans-Hexadec-2-enoyl-CoA <=> (S)-3-Hydroxyhexadecanoyl-CoA. (S)-3-Hydroxyhexadecanoyl-CoA <=> trans-Hexadec-2-enoyl-CoA + H2O (R04738, EC 4.2.1.17). Catalysed by enoyl-CoA hydratase: O9K63_00905, O9K63_09495; 3-hydroxyacyl-CoA dehydrogenase / enoyl-CoA hydratase / 3-hydroxybutyryl-CoA epimerase: O9K63_12780.
3. (S)-3-Hydroxyhexadecanoyl-CoA <=> 3-Oxopalmitoyl-CoA. (S)-3-Hydroxyhexadecanoyl-CoA + NAD+ <=> 3-Oxopalmitoyl-CoA + NADH + H+ (R04737, EC 1.1.1.35). Catalysed by 3-hydroxyacyl-CoA dehydrogenase / enoyl-CoA hydratase / 3-hydroxybutyryl-CoA epimerase: O9K63_12780.
4. 3-Oxopalmitoyl-CoA <=> Tetradecanoyl-CoA + Acetyl-CoA. Tetradecanoyl-CoA + Acetyl-CoA <=> CoA + 3-Oxopalmitoyl-CoA (R03991, EC 2.3.1.16). Catalysed by acetyl-CoA acyltransferase: O9K63_15285.
5. Tetradecanoyl-CoA <=> trans-Tetradec-2-enoyl-CoA. Tetradecanoyl-CoA + FAD <=> trans-Tetradec-2-enoyl-CoA + FADH2 (R03990, EC 1.3.3.6, 1.3.8.7, 1.3.8.8). Catalysed by acyl-CoA oxidase: O9K63_04235; acyl-CoA dehydrogenase: O9K63_02415, O9K63_09710, O9K63_15215, O9K63_15270; long-chain-acyl-CoA dehydrogenase: O9K63_12790.
6. trans-Tetradec-2-enoyl-CoA <=> (S)-3-Hydroxytetradecanoyl-CoA. (S)-3-Hydroxytetradecanoyl-CoA <=> trans-Tetradec-2-enoyl-CoA + H2O (R04740, EC 4.2.1.17). Catalysed by enoyl-CoA hydratase: O9K63_00905, O9K63_09495; 3-hydroxyacyl-CoA dehydrogenase / enoyl-CoA hydratase / 3-hydroxybutyryl-CoA epimerase: O9K63_12780.
7. (S)-3-Hydroxytetradecanoyl-CoA <=> 3-Oxotetradecanoyl-CoA. (S)-3-Hydroxytetradecanoyl-CoA + NAD+ <=> 3-Oxotetradecanoyl-CoA + NADH (R04739, EC 1.1.1.35). Catalysed by 3-hydroxyacyl-CoA dehydrogenase / enoyl-CoA hydratase / 3-hydroxybutyryl-CoA epimerase: O9K63_12780.
8. 3-Oxotetradecanoyl-CoA <=> Lauroyl-CoA + Acetyl-CoA. Lauroyl-CoA + Acetyl-CoA <=> CoA + 3-Oxotetradecanoyl-CoA (R03858, EC 2.3.1.16). Catalysed by acetyl-CoA acyltransferase: O9K63_15285.
9. Lauroyl-CoA <=> 2-trans-Dodecenoyl-CoA. Lauroyl-CoA + FAD <=> 2-trans-Dodecenoyl-CoA + FADH2 (R03857, EC 1.3.3.6, 1.3.8.7, 1.3.8.8). Catalysed by acyl-CoA oxidase: O9K63_04235; acyl-CoA dehydrogenase: O9K63_02415, O9K63_09710, O9K63_15215, O9K63_15270; long-chain-acyl-CoA dehydrogenase: O9K63_12790.
10. 2-trans-Dodecenoyl-CoA <=> (S)-3-Hydroxydodecanoyl-CoA. (S)-3-Hydroxydodecanoyl-CoA <=> 2-trans-Dodecenoyl-CoA + H2O (R04170, EC 4.2.1.17). Catalysed by enoyl-CoA hydratase: O9K63_00905, O9K63_09495; 3-hydroxyacyl-CoA dehydrogenase / enoyl-CoA hydratase / 3-hydroxybutyryl-CoA epimerase: O9K63_12780.
11. (S)-3-Hydroxydodecanoyl-CoA <=> 3-Oxododecanoyl-CoA. (S)-3-Hydroxydodecanoyl-CoA + NAD+ <=> 3-Oxododecanoyl-CoA + NADH + H+ (R04741, EC 1.1.1.35). Catalysed by 3-hydroxyacyl-CoA dehydrogenase / enoyl-CoA hydratase / 3-hydroxybutyryl-CoA epimerase: O9K63_12780.
12. 3-Oxododecanoyl-CoA <=> Decanoyl-CoA + Acetyl-CoA. Decanoyl-CoA + Acetyl-CoA <=> CoA + 3-Oxododecanoyl-CoA (R04742, EC 2.3.1.16). Catalysed by acetyl-CoA acyltransferase: O9K63_15285.
13. Decanoyl-CoA <=> trans-Dec-2-enoyl-CoA. Decanoyl-CoA + FAD <=> trans-Dec-2-enoyl-CoA + FADH2 (R04754, EC 1.3.3.6, 1.3.8.7, 1.3.8.8). Catalysed by acyl-CoA oxidase: O9K63_04235; acyl-CoA dehydrogenase: O9K63_02415, O9K63_09710, O9K63_15215, O9K63_15270; long-chain-acyl-CoA dehydrogenase: O9K63_12790.
14. trans-Dec-2-enoyl-CoA <=> (S)-Hydroxydecanoyl-CoA. (S)-Hydroxydecanoyl-CoA <=> trans-Dec-2-enoyl-CoA + H2O (R04744, EC 4.2.1.17). Catalysed by enoyl-CoA hydratase: O9K63_00905, O9K63_09495; 3-hydroxyacyl-CoA dehydrogenase / enoyl-CoA hydratase / 3-hydroxybutyryl-CoA epimerase: O9K63_12780.
15. (S)-Hydroxydecanoyl-CoA <=> 3-Oxodecanoyl-CoA. Reaction R04743.
16. 3-Oxodecanoyl-CoA <=> Octanoyl-CoA + Acetyl-CoA. Octanoyl-CoA + Acetyl-CoA <=> CoA + 3-Oxodecanoyl-CoA (R03778, EC 2.3.1.16). Catalysed by acetyl-CoA acyltransferase: O9K63_15285.
17. Octanoyl-CoA <=> trans-Oct-2-enoyl-CoA. Octanoyl-CoA + FAD <=> trans-Oct-2-enoyl-CoA + FADH2 (R03777, EC 1.3.3.6, 1.3.8.7, 1.3.8.8). Catalysed by acyl-CoA oxidase: O9K63_04235; acyl-CoA dehydrogenase: O9K63_02415, O9K63_09710, O9K63_15215, O9K63_15270; long-chain-acyl-CoA dehydrogenase: O9K63_12790.
18. trans-Oct-2-enoyl-CoA <=> (S)-3-Hydroxyoctanoyl-CoA. (S)-3-Hydroxyoctanoyl-CoA <=> trans-Oct-2-enoyl-CoA + H2O (R04746, EC 4.2.1.17). Catalysed by enoyl-CoA hydratase: O9K63_00905, O9K63_09495; 3-hydroxyacyl-CoA dehydrogenase / enoyl-CoA hydratase / 3-hydroxybutyryl-CoA epimerase: O9K63_12780.
19. (S)-3-Hydroxyoctanoyl-CoA <=> 3-Oxooctanoyl-CoA. (S)-3-Hydroxyoctanoyl-CoA + NAD+ <=> 3-Oxooctanoyl-CoA + NADH + H+ (R04745, EC 1.1.1.35). Catalysed by 3-hydroxyacyl-CoA dehydrogenase / enoyl-CoA hydratase / 3-hydroxybutyryl-CoA epimerase: O9K63_12780.
20. 3-Oxooctanoyl-CoA <=> Hexanoyl-CoA + Acetyl-CoA. Hexanoyl-CoA + Acetyl-CoA <=> CoA + 3-Oxooctanoyl-CoA (R04747, EC 2.3.1.16). Catalysed by acetyl-CoA acyltransferase: O9K63_15285.
21. Hexanoyl-CoA <=> trans-Hex-2-enoyl-CoA. Hexanoyl-CoA + FAD <=> trans-Hex-2-enoyl-CoA + FADH2 (R04751, EC 1.3.3.6, 1.3.8.7, 1.3.8.8). Catalysed by acyl-CoA oxidase: O9K63_04235; acyl-CoA dehydrogenase: O9K63_02415, O9K63_09710, O9K63_15215, O9K63_15270; long-chain-acyl-CoA dehydrogenase: O9K63_12790.
22. trans-Hex-2-enoyl-CoA <=> (S)-Hydroxyhexanoyl-CoA. (S)-Hydroxyhexanoyl-CoA <=> trans-Hex-2-enoyl-CoA + H2O (R04749, EC 4.2.1.17). Catalysed by enoyl-CoA hydratase: O9K63_00905, O9K63_09495; 3-hydroxyacyl-CoA dehydrogenase / enoyl-CoA hydratase / 3-hydroxybutyryl-CoA epimerase: O9K63_12780.
23. (S)-Hydroxyhexanoyl-CoA <=> 3-Oxohexanoyl-CoA. (S)-Hydroxyhexanoyl-CoA + NAD+ <=> 3-Oxohexanoyl-CoA + NADH + H+ (R04748, EC 1.1.1.35). Catalysed by 3-hydroxyacyl-CoA dehydrogenase / enoyl-CoA hydratase / 3-hydroxybutyryl-CoA epimerase: O9K63_12780.
24. 3-Oxohexanoyl-CoA <=> Butanoyl-CoA + Acetyl-CoA. Acetyl-CoA + Butanoyl-CoA <=> CoA + 3-Oxohexanoyl-CoA (R01177, EC 2.3.1.16, 2.3.1.9). Catalysed by acetyl-CoA C-acetyltransferase: O9K63_00800, O9K63_04245, O9K63_12775, O9K63_12995, O9K63_15285.
25. Butanoyl-CoA <=> Crotonoyl-CoA. Butanoyl-CoA + FAD <=> FADH2 + Crotonoyl-CoA (R01175, EC 1.3.3.6, 1.3.8.7). Catalysed by acyl-CoA oxidase: O9K63_04235; acyl-CoA dehydrogenase: O9K63_02415, O9K63_09710, O9K63_15215, O9K63_15270.
26. Crotonoyl-CoA <=> (S)-3-Hydroxybutanoyl-CoA. (S)-3-Hydroxybutanoyl-CoA <=> Crotonoyl-CoA + H2O (R03026, EC 4.2.1.17). Catalysed by enoyl-CoA hydratase: O9K63_00905, O9K63_09495; 3-hydroxyacyl-CoA dehydrogenase / enoyl-CoA hydratase / 3-hydroxybutyryl-CoA epimerase: O9K63_12780.
27. (S)-3-Hydroxybutanoyl-CoA <=> Acetoacetyl-CoA. (S)-3-Hydroxybutanoyl-CoA + NAD+ <=> Acetoacetyl-CoA + NADH + H+ (R01975, EC 1.1.1.35). Catalysed by 3-hydroxyacyl-CoA dehydrogenase / enoyl-CoA hydratase / 3-hydroxybutyryl-CoA epimerase: O9K63_12780.
28. Acetoacetyl-CoA <=> Acetyl-CoA. 2 Acetyl-CoA <=> CoA + Acetoacetyl-CoA (R00238, EC 2.3.1.16, 2.3.1.9). Catalysed by acetyl-CoA C-acetyltransferase: O9K63_00800, O9K63_04245, O9K63_12775, O9K63_12995, O9K63_15285.

Citrate cycle (TCA cycle, Krebs cycle) (module M00009, complete in this genome)
1. Acetyl-CoA + Oxaloacetate <=> Citrate. Citrate + CoA <=> Acetyl-CoA + H2O + Oxaloacetate (R00351, EC 2.3.3.1). Catalysed by citrate synthase: O9K63_14500.
2. Citrate <=> Isocitrate. Citrate <=> cis-Aconitate + H2O (R01325, EC 4.2.1.3). Catalysed by aconitate hydratase A / 2-methylisocitrate dehydratase: acnA (O9K63_04035), O9K63_11705. Then: Isocitrate <=> cis-Aconitate + H2O (R01900, EC 4.2.1.3). Catalysed by aconitate hydratase A / 2-methylisocitrate dehydratase: acnA, O9K63_11705. Alternatively: Citrate <=> Isocitrate (R01324, EC 4.2.1.3). Catalysed by aconitate hydratase A / 2-methylisocitrate dehydratase: acnA, O9K63_11705.
3. Isocitrate <=> 2-Oxoglutarate. Isocitrate + NADP+ <=> Oxalosuccinate + NADPH + H+ (R01899, EC 1.1.1.42). Catalysed by isocitrate dehydrogenase: O9K63_07995. Then: Oxalosuccinate <=> 2-Oxoglutarate + CO2 (R00268, EC 1.1.1.42). Catalysed by isocitrate dehydrogenase: O9K63_07995. Alternatively: Isocitrate + NADP+ <=> 2-Oxoglutarate + CO2 + NADPH + H+ (R00267, EC 1.1.1.42). Catalysed by isocitrate dehydrogenase: O9K63_07995.
4. 2-Oxoglutarate + Enzyme N6-(lipoyl)lysine => [Dihydrolipoyllysine-residue succinyltransferase] S-succinyldihydrolipoyllysine. 2-Oxoglutarate + Thiamin diphosphate <=> 3-Carboxy-1-hydroxypropyl-ThPP + CO2 (R00621, EC 1.2.4.2). Catalysed by multifunctional 2-oxoglutarate metabolism enzyme: O9K63_00555. Then: 3-Carboxy-1-hydroxypropyl-ThPP + Enzyme N6-(lipoyl)lysine <=> [Dihydrolipoyllysine-residue succinyltransferase] S-succinyldihydrolipoyllysine + Thiamin diphosphate (R03316, EC 1.2.4.2). Catalysed by multifunctional 2-oxoglutarate metabolism enzyme: O9K63_00555. Alternatively: 2-Oxoglutarate + Enzyme N6-(lipoyl)lysine <=> [Dihydrolipoyllysine-residue succinyltransferase] S-succinyldihydrolipoyllysine + CO2 (R01700, EC 1.2.4.2). Catalysed by multifunctional 2-oxoglutarate metabolism enzyme: O9K63_00555.
5. [Dihydrolipoyllysine-residue succinyltransferase] S-succinyldihydrolipoyllysine => Succinyl-CoA + Enzyme N6-(dihydrolipoyl)lysine. Succinyl-CoA + Enzyme N6-(dihydrolipoyl)lysine <=> CoA + [Dihydrolipoyllysine-residue succinyltransferase] S-succinyldihydrolipoyllysine (R02570, EC 2.3.1.61). Catalysed by multifunctional 2-oxoglutarate metabolism enzyme: O9K63_00555.
6. Enzyme N6-(dihydrolipoyl)lysine <=> Enzyme N6-(lipoyl)lysine. Enzyme N6-(dihydrolipoyl)lysine + NAD+ <=> Enzyme N6-(lipoyl)lysine + NADH + H+ (R07618, EC 1.8.1.4). Catalysed by dihydrolipoyl dehydrogenase: lpdA (O9K63_03605), lpdA (O9K63_06780).
- Alternative to steps 4-5: 2-Oxoglutarate <=> Succinyl-CoA. 2 Reduced ferredoxin + Succinyl-CoA + CO2 + 2 H+ <=> 2 Oxidized ferredoxin + 2-Oxoglutarate + CoA (R01197, EC 1.2.7.11, 1.2.7.3). Catalysed by 2-oxoglutarate/2-oxoacid ferredoxin oxidoreductase subunit alpha: O9K63_15045; 2-oxoglutarate/2-oxoacid ferredoxin oxidoreductase subunit beta: O9K63_15040.
7. Succinyl-CoA <=> Succinate. ATP + Succinate + CoA <=> ADP + Orthophosphate + Succinyl-CoA (R00405, EC 6.2.1.5). Catalysed by succinyl-CoA synthetase alpha subunit: sucD (O9K63_08080); succinyl-CoA synthetase beta subunit: sucC (O9K63_08085).
8. Succinate <=> Fumarate. Quinone + Succinate <=> Hydroquinone + Fumarate (R02164, EC 1.3.5.1). Catalysed by succinate dehydrogenase flavoprotein subunit: O9K63_08680; succinate dehydrogenase iron-sulfur subunit: O9K63_08675; succinate dehydrogenase cytochrome b subunit: O9K63_08685.
9. Fumarate <=> (S)-Malate. (S)-Malate <=> Fumarate + H2O (R01082, EC 4.2.1.2). Catalysed by fumarate hydratase, class II: fumC (O9K63_11135).
10. (S)-Malate <=> Oxaloacetate. (S)-Malate + NAD+ <=> Oxaloacetate + NADH + H+ (R00342, EC 1.1.1.37). Catalysed by malate dehydrogenase: O9K63_08015.

Catechol meta-cleavage, catechol => acetyl-CoA / 4-methylcatechol => propanoyl-CoA (module M00569, complete in this genome)
1. Catechol <=> 2-Hydroxymuconate semialdehyde. Catechol + Oxygen <=> 2-Hydroxymuconate semialdehyde (R00816, EC 1.13.11.2). Catalysed by catechol 2,3-dioxygenase: O9K63_12525.
2. 2-Hydroxymuconate semialdehyde <=> 2-Hydroxymuconate. 2-Hydroxymuconate semialdehyde + NAD+ + H2O <=> 2-Hydroxymuconate + NADH + H+ (R02762, EC 1.2.1.85). Catalysed by aminomuconate-semialdehyde/2-hydroxymuconate-6-semialdehyde dehydrogenase: O9K63_12605.
3. 2-Hydroxymuconate <=> gamma-Oxalocrotonate (R03966, EC 5.3.2.6). Catalysed by 4-oxalocrotonate tautomerase: O9K63_12600.
4. gamma-Oxalocrotonate <=> 2-Hydroxy-2,4-pentadienoate. gamma-Oxalocrotonate <=> 2-Hydroxy-2,4-pentadienoate + CO2 (R02602, EC 4.1.1.77). Catalysed by 2-oxo-3-hexenedioate decarboxylase: O9K63_12595.
- Alternative to steps 2-4: 2-Hydroxymuconate semialdehyde <=> 2-Hydroxy-2,4-pentadienoate. 2-Hydroxy-2,4-pentadienoate + Formate <=> 2-Hydroxymuconate semialdehyde + H2O (R02604, EC 3.7.1.9). Catalysed by 2-hydroxymuconate-semialdehyde hydrolase: O9K63_12420, O9K63_12650.
5. 2-Hydroxy-2,4-pentadienoate <=> 4-Hydroxy-2-oxopentanoate. 2-Hydroxy-2,4-pentadienoate + H2O <=> 4-Hydroxy-2-oxopentanoate (R02601, EC 4.2.1.80). Catalysed by 2-keto-4-pentenoate hydratase: O9K63_12580.
6. 4-Hydroxy-2-oxopentanoate <=> Pyruvate + Acetaldehyde. Acetaldehyde + Pyruvate <=> 4-Hydroxy-2-oxopentanoate (R00750, EC 4.1.3.39). Catalysed by 4-hydroxy 2-oxovalerate aldolase: dmpG (O9K63_12590).
7. Acetaldehyde <=> Acetyl-CoA. Acetaldehyde + CoA + NAD+ <=> Acetyl-CoA + NADH + H+ (R00228, EC 1.2.1.10). Catalysed by acetaldehyde dehydrogenase: O9K63_12585.
8. New starting compound: 4-Methylcatechol <=> 2-Hydroxy-5-methyl-cis,cis-muconic semialdehyde. 4-Methylcatechol + Oxygen <=> 2-Hydroxy-5-methyl-cis,cis-muconic semialdehyde (R05295, EC 1.13.11.2). Catalysed by catechol 2,3-dioxygenase: O9K63_12525.
9. 2-Hydroxy-5-methyl-cis,cis-muconic semialdehyde <=> 2-Hydroxy-5-methyl-cis,cis-muconate. 2-Hydroxy-5-methyl-cis,cis-muconic semialdehyde + NAD+ + H2O <=> 2-Hydroxy-5-methyl-cis,cis-muconate + NADH + H+ (R05353, EC 1.2.1.85). Catalysed by aminomuconate-semialdehyde/2-hydroxymuconate-6-semialdehyde dehydrogenase: O9K63_12605.
10. 2-Hydroxy-5-methyl-cis,cis-muconate <=> 2-Oxo-5-methyl-cis-muconate (R05389, EC 5.3.2.6). Catalysed by 4-oxalocrotonate tautomerase: O9K63_12600.
11. 2-Oxo-5-methyl-cis-muconate <=> 2-Hydroxy-cis-hex-2,4-dienoate. 2-Oxo-5-methyl-cis-muconate <=> 2-Hydroxy-cis-hex-2,4-dienoate + CO2 (R05374, EC 4.1.1.77). Catalysed by 2-oxo-3-hexenedioate decarboxylase: O9K63_12595.
- Alternative to steps 9-11: 2-Hydroxy-5-methyl-cis,cis-muconic semialdehyde <=> 2-Hydroxy-cis-hex-2,4-dienoate. 2-Hydroxy-5-methyl-cis,cis-muconic semialdehyde + H2O <=> Formate + 2-Hydroxy-cis-hex-2,4-dienoate (R05865, EC 3.7.1.9). Catalysed by 2-hydroxymuconate-semialdehyde hydrolase: O9K63_12420, O9K63_12650.
12. 2-Hydroxy-cis-hex-2,4-dienoate <=> 4-Hydroxy-2-oxohexanoic acid. Reaction R05864.
13. 4-Hydroxy-2-oxohexanoic acid <=> Pyruvate + Propanal. Reaction R05298.
14. Propanal <=> Propanoyl-CoA. Reaction R09097.

Pentose phosphate pathway (Pentose phosphate cycle) (module M00004, complete in this genome)
1. beta-D-Glucose 6-phosphate <=> D-Glucono-1,5-lactone 6-phosphate. beta-D-Glucose 6-phosphate + NADP+ <=> D-Glucono-1,5-lactone 6-phosphate + NADPH + H+ (R02736, EC 1.1.1.363, 1.1.1.49). Catalysed by glucose-6-phosphate 1-dehydrogenase: zwf (O9K63_05125). Alternatively: beta-D-Glucose 6-phosphate + NAD+ <=> D-Glucono-1,5-lactone 6-phosphate + NADH + H+ (R10907, EC 1.1.1.363, 1.1.1.388). Catalysed by glucose-6-phosphate 1-dehydrogenase: zwf; NAD+ dependent glucose-6-phosphate dehydrogenase: O9K63_03330.
2. D-Glucono-1,5-lactone 6-phosphate <=> 6-Phospho-D-gluconate. D-Glucono-1,5-lactone 6-phosphate + H2O <=> 6-Phospho-D-gluconate (R02035, EC 3.1.1.31). Catalysed by 6-phosphogluconolactonase: pgl (O9K63_05135).
3. 6-Phospho-D-gluconate <=> D-Ribulose 5-phosphate. 6-Phospho-D-gluconate + NADP+ <=> D-Ribulose 5-phosphate + CO2 + NADPH + H+ (R01528, EC 1.1.1.44). Catalysed by 6-phosphogluconate dehydrogenase: gnd (O9K63_12405). Alternatively: 6-Phospho-D-gluconate + NAD+ <=> D-Ribulose 5-phosphate + CO2 + NADH + H+ (R10221, EC 1.1.1.343). Catalysed by 6-phosphogluconate dehydrogenase: gnd.
4. D-Ribulose 5-phosphate <=> D-Xylulose 5-phosphate (R01529, EC 5.1.3.1). Catalysed by ribulose-phosphate 3-epimerase: rpe (O9K63_05455).
5. From the product of step 3: D-Ribulose 5-phosphate <=> D-Ribose 5-phosphate. D-Ribose 5-phosphate <=> D-Ribulose 5-phosphate (R01056, EC 5.3.1.6). Catalysed by ribose 5-phosphate isomerase B: O9K63_06985, O9K63_15840.
6. D-Ribose 5-phosphate + D-Xylulose 5-phosphate <=> Sedoheptulose 7-phosphate + D-Glyceraldehyde 3-phosphate. Sedoheptulose 7-phosphate + D-Glyceraldehyde 3-phosphate <=> D-Ribose 5-phosphate + D-Xylulose 5-phosphate (R01641, EC 2.2.1.1). Catalysed by transketolase: tkt (O9K63_05110).
7. Sedoheptulose 7-phosphate + D-Glyceraldehyde 3-phosphate <=> D-Erythrose 4-phosphate + D-Fructose 6-phosphate (R08575, EC 2.2.1.2). Catalysed by transaldolase: tal (O9K63_05115).
8. D-Erythrose 4-phosphate + D-Xylulose 5-phosphate <=> D-Fructose 6-phosphate + D-Glyceraldehyde 3-phosphate. D-Fructose 6-phosphate + D-Glyceraldehyde 3-phosphate <=> D-Erythrose 4-phosphate + D-Xylulose 5-phosphate (R01067, EC 2.2.1.1). Catalysed by transketolase: tkt.
9. D-Fructose 6-phosphate <=> alpha-D-Glucose 6-phosphate. alpha-D-Glucose 6-phosphate <=> D-Fructose 6-phosphate (R13199, EC 5.3.1.9). Catalysed by glucose-6-phosphate isomerase: O9K63_05120.
10. alpha-D-Glucose 6-phosphate <=> beta-D-Glucose 6-phosphate (R02739, EC 5.3.1.9). Catalysed by glucose-6-phosphate isomerase: O9K63_05120.

Valine/isoleucine biosynthesis, pyruvate => valine / 2-oxobutanoate => isoleucine (module M00019, complete in this genome)
1. Pyruvate <=> (S)-2-Acetolactate. (S)-2-Acetolactate + CO2 <=> 2 Pyruvate (R00226, EC 2.2.1.6). Catalysed by acetolactate synthase I/II/III large subunit: O9K63_01080; acetolactate synthase I/III small subunit: ilvN (O9K63_01085).
2. (S)-2-Acetolactate <=> 3-Hydroxy-3-methyl-2-oxobutanoic acid (R05071, EC 1.1.1.86). Catalysed by ketol-acid reductoisomerase: ilvC (O9K63_01090).
3. 3-Hydroxy-3-methyl-2-oxobutanoic acid => (R)-2,3-Dihydroxy-3-methylbutanoate. (R)-2,3-Dihydroxy-3-methylbutanoate + NADP+ <=> 3-Hydroxy-3-methyl-2-oxobutanoic acid + NADPH + H+ (R04440, EC 1.1.1.86). Catalysed by ketol-acid reductoisomerase: ilvC.
- Alternative to steps 2-3: (S)-2-Acetolactate => (R)-2,3-Dihydroxy-3-methylbutanoate. (R)-2,3-Dihydroxy-3-methylbutanoate + NADP+ <=> (S)-2-Acetolactate + NADPH + H+ (R04439, EC 1.1.1.86). Catalysed by ketol-acid reductoisomerase: ilvC.
4. (R)-2,3-Dihydroxy-3-methylbutanoate <=> 3-Methyl-2-oxobutanoic acid. (R)-2,3-Dihydroxy-3-methylbutanoate <=> 3-Methyl-2-oxobutanoic acid + H2O (R04441, EC 4.2.1.9). Catalysed by dihydroxy-acid dehydratase: ilvD (O9K63_01100), ilvD (O9K63_11715).
5. 3-Methyl-2-oxobutanoic acid <=> L-Valine. L-Valine + 2-Oxoglutarate <=> 3-Methyl-2-oxobutanoic acid + L-Glutamate (R01214, EC 2.6.1.42). Catalysed by branched-chain amino acid aminotransferase: O9K63_01125, O9K63_04200.
6. New starting compound: 2-Oxobutanoate <=> (S)-2-Aceto-2-hydroxybutanoate. Pyruvate + 2-Oxobutanoate <=> (S)-2-Aceto-2-hydroxybutanoate + CO2 (R08648, EC 2.2.1.6). Catalysed by acetolactate synthase I/II/III large subunit: O9K63_01080; acetolactate synthase I/III small subunit: ilvN.
7. (S)-2-Aceto-2-hydroxybutanoate <=> (R)-3-Hydroxy-3-methyl-2-oxopentanoate (R05069, EC 1.1.1.86). Catalysed by ketol-acid reductoisomerase: ilvC.
8. (R)-3-Hydroxy-3-methyl-2-oxopentanoate => (R)-2,3-Dihydroxy-3-methylpentanoate. (R)-2,3-Dihydroxy-3-methylpentanoate + NADP+ <=> (R)-3-Hydroxy-3-methyl-2-oxopentanoate + NADPH + H+ (R05068, EC 1.1.1.86). Catalysed by ketol-acid reductoisomerase: ilvC.
9. (R)-2,3-Dihydroxy-3-methylpentanoate <=> (S)-3-Methyl-2-oxopentanoic acid. (R)-2,3-Dihydroxy-3-methylpentanoate <=> (S)-3-Methyl-2-oxopentanoic acid + H2O (R05070, EC 4.2.1.9). Catalysed by dihydroxy-acid dehydratase: ilvD.
10. (S)-3-Methyl-2-oxopentanoic acid <=> L-Isoleucine. L-Isoleucine + 2-Oxoglutarate <=> (S)-3-Methyl-2-oxopentanoic acid + L-Glutamate (R02199, EC 2.6.1.42). Catalysed by branched-chain amino acid aminotransferase: O9K63_01125, O9K63_04200.

De novo purine biosynthesis, PRPP + glutamine => IMP (module M00048, complete in this genome)
1. 5-Phospho-alpha-D-ribose 1-diphosphate + L-Glutamine <=> 5-Phosphoribosylamine. 5-Phosphoribosylamine + Diphosphate + L-Glutamate <=> L-Glutamine + 5-Phospho-alpha-D-ribose 1-diphosphate + H2O (R01072, EC 2.4.2.14). Catalysed by amidophosphoribosyltransferase: purF (O9K63_13710).
2. 5-Phosphoribosylamine <=> 5'-Phosphoribosylglycinamide. ATP + 5-Phosphoribosylamine + Glycine <=> ADP + Orthophosphate + 5'-Phosphoribosylglycinamide (R04144, EC 6.3.4.13). Catalysed by phosphoribosylamine---glycine ligase: purD (O9K63_13565).
3. 5'-Phosphoribosylglycinamide <=> 5'-Phosphoribosyl-N-formylglycinamide. 10-Formyltetrahydrofolate + 5'-Phosphoribosylglycinamide <=> Tetrahydrofolate + 5'-Phosphoribosyl-N-formylglycinamide (R04325, EC 2.1.2.2). Catalysed by phosphoribosylglycinamide formyltransferase 1: purN (O9K63_08040).
4. 5'-Phosphoribosyl-N-formylglycinamide <=> 2-(Formamido)-N1-(5'-phosphoribosyl)acetamidine. ATP + 5'-Phosphoribosyl-N-formylglycinamide + L-Glutamine + H2O <=> ADP + Orthophosphate + 2-(Formamido)-N1-(5'-phosphoribosyl)acetamidine + L-Glutamate (R04463, EC 6.3.5.3). Catalysed by phosphoribosylformylglycinamidine synthase subunit PurS: purS (O9K63_13640); phosphoribosylformylglycinamidine synthase subunit PurQ / glutaminase: purQ (O9K63_13645); phosphoribosylformylglycinamidine synthase subunit PurL: purL (O9K63_13650).
5. 2-(Formamido)-N1-(5'-phosphoribosyl)acetamidine <=> Aminoimidazole ribotide. ATP + 2-(Formamido)-N1-(5'-phosphoribosyl)acetamidine <=> ADP + Orthophosphate + Aminoimidazole ribotide (R04208, EC 6.3.3.1). Catalysed by phosphoribosylformylglycinamidine cyclo-ligase: purM (O9K63_13715).
6. Aminoimidazole ribotide <=> 5-Carboxyamino-1-(5-phospho-D-ribosyl)imidazole. ATP + Aminoimidazole ribotide + HCO3- <=> ADP + Orthophosphate + 5-Carboxyamino-1-(5-phospho-D-ribosyl)imidazole (R07404, EC 6.3.4.18). Catalysed by 5-(carboxyamino)imidazole ribonucleotide synthase: O9K63_07760.
7. 5-Carboxyamino-1-(5-phospho-D-ribosyl)imidazole <=> 1-(5-Phospho-D-ribosyl)-5-amino-4-imidazolecarboxylate (R07405, EC 5.4.99.18). Catalysed by 5-(carboxyamino)imidazole ribonucleotide mutase: purE (O9K63_07755).
8. 1-(5-Phospho-D-ribosyl)-5-amino-4-imidazolecarboxylate <=> 1-(5'-Phosphoribosyl)-5-amino-4-(N-succinocarboxamide)-imidazole. ATP + 1-(5-Phospho-D-ribosyl)-5-amino-4-imidazolecarboxylate + L-Aspartate <=> ADP + Orthophosphate + 1-(5'-Phosphoribosyl)-5-amino-4-(N-succinocarboxamide)-imidazole (R04591, EC 6.3.2.6). Catalysed by phosphoribosylaminoimidazole-succinocarboxamide synthase: O9K63_13590.
9. 1-(5'-Phosphoribosyl)-5-amino-4-(N-succinocarboxamide)-imidazole <=> 1-(5'-Phosphoribosyl)-5-amino-4-imidazolecarboxamide. 1-(5'-Phosphoribosyl)-5-amino-4-(N-succinocarboxamide)-imidazole <=> Fumarate + 1-(5'-Phosphoribosyl)-5-amino-4-imidazolecarboxamide (R04559, EC 4.3.2.2). Catalysed by adenylosuccinate lyase: purB (O9K63_10250).
10. 1-(5'-Phosphoribosyl)-5-amino-4-imidazolecarboxamide <=> 1-(5'-Phosphoribosyl)-5-formamido-4-imidazolecarboxamide. 10-Formyltetrahydrofolate + 1-(5'-Phosphoribosyl)-5-amino-4-imidazolecarboxamide <=> Tetrahydrofolate + 1-(5'-Phosphoribosyl)-5-formamido-4-imidazolecarboxamide (R04560, EC 2.1.2.3). Catalysed by phosphoribosylaminoimidazolecarboxamide formyltransferase / IMP cyclohydrolase: purH (O9K63_08035).
11. 1-(5'-Phosphoribosyl)-5-formamido-4-imidazolecarboxamide <=> IMP. IMP + H2O <=> 1-(5'-Phosphoribosyl)-5-formamido-4-imidazolecarboxamide (R01127, EC 3.5.4.10). Catalysed by phosphoribosylaminoimidazolecarboxamide formyltransferase / IMP cyclohydrolase: purH.

Histidine biosynthesis, PRPP => histidine (module M00026, complete in this genome)
1. 5-Phospho-alpha-D-ribose 1-diphosphate <=> 1-(5-Phospho-D-ribosyl)-ATP. 1-(5-Phospho-D-ribosyl)-ATP + Diphosphate <=> ATP + 5-Phospho-alpha-D-ribose 1-diphosphate (R01071, EC 2.4.2.17). Catalysed by ATP phosphoribosyltransferase: hisG (O9K63_05445).
2. 1-(5-Phospho-D-ribosyl)-ATP <=> Phosphoribosyl-AMP. 1-(5-Phospho-D-ribosyl)-ATP + H2O <=> Phosphoribosyl-AMP + Diphosphate (R04035, EC 3.6.1.31). Catalysed by phosphoribosyl-ATP pyrophosphohydrolase: O9K63_05450.
3. Phosphoribosyl-AMP <=> 5-(5-Phospho-D-ribosylaminoformimino)-1-(5-phosphoribosyl)-imidazole-4-carboxamide. Phosphoribosyl-AMP + H2O <=> 5-(5-Phospho-D-ribosylaminoformimino)-1-(5-phosphoribosyl)-imidazole-4-carboxamide (R04037, EC 3.5.4.19). Catalysed by phosphoribosyl-AMP cyclohydrolase: hisI (O9K63_05420).
4. 5-(5-Phospho-D-ribosylaminoformimino)-1-(5-phosphoribosyl)-imidazole-4-carboxamide <=> N-(5'-Phospho-D-1'-ribulosylformimino)-5-amino-1-(5''-phospho-D-ribosyl)-4-imidazolecarboxamide (R04640, EC 5.3.1.16). Catalysed by phosphoribosyl isomerase A: priA (O9K63_05830).
5. N-(5'-Phospho-D-1'-ribulosylformimino)-5-amino-1-(5''-phospho-D-ribosyl)-4-imidazolecarboxamide <=> D-erythro-1-(Imidazol-4-yl)glycerol 3-phosphate. N-(5'-Phospho-D-1'-ribulosylformimino)-5-amino-1-(5''-phospho-D-ribosyl)-4-imidazolecarboxamide + L-Glutamine <=> D-erythro-1-(Imidazol-4-yl)glycerol 3-phosphate + 1-(5'-Phosphoribosyl)-5-amino-4-imidazolecarboxamide + L-Glutamate (R04558, EC 4.3.2.10). Catalysed by imidazole glycerol-phosphate synthase subunit HisF: hisF (O9K63_05430); imidazole glycerol-phosphate synthase subunit HisH: hisH (O9K63_05835).
6. D-erythro-1-(Imidazol-4-yl)glycerol 3-phosphate <=> 3-(Imidazol-4-yl)-2-oxopropyl phosphate. D-erythro-1-(Imidazol-4-yl)glycerol 3-phosphate <=> 3-(Imidazol-4-yl)-2-oxopropyl phosphate + H2O (R03457, EC 4.2.1.19). Catalysed by imidazoleglycerol-phosphate dehydratase: hisB (O9K63_05845).
7. 3-(Imidazol-4-yl)-2-oxopropyl phosphate <=> L-Histidinol phosphate. L-Histidinol phosphate + 2-Oxoglutarate <=> 3-(Imidazol-4-yl)-2-oxopropyl phosphate + L-Glutamate (R03243, EC 2.6.1.9). Catalysed by histidinol-phosphate aminotransferase: O9K63_05850, hisC (O9K63_10150).
8. L-Histidinol phosphate <=> L-Histidinol. L-Histidinol phosphate + H2O <=> L-Histidinol + Orthophosphate (R03013, EC 3.1.3.15). Catalysed by histidinol-phosphatase: O9K63_00270, O9K63_16610.
9. L-Histidinol <=> L-Histidinal. L-Histidinol + NAD+ <=> L-Histidinal + NADH + H+ (R03012, EC 1.1.1.23). Catalysed by histidinol dehydrogenase: hisD (O9K63_05855).
10. L-Histidinal <=> L-Histidine. L-Histidinal + H2O + NAD+ <=> L-Histidine + NADH + H+ (R01163, EC 1.1.1.23). Catalysed by histidinol dehydrogenase: hisD.

Lysine biosynthesis, succinyl-DAP pathway, aspartate => lysine (module M00016, complete in this genome)
1. L-Aspartate <=> 4-Phospho-L-aspartate. ATP + L-Aspartate <=> ADP + 4-Phospho-L-aspartate (R00480, EC 2.7.2.4). Catalysed by aspartate kinase: O9K63_09515.
2. 4-Phospho-L-aspartate <=> L-Aspartate 4-semialdehyde. L-Aspartate 4-semialdehyde + Orthophosphate + NADP+ <=> 4-Phospho-L-aspartate + NADPH + H+ (R02291, EC 1.2.1.11). Catalysed by aspartate-semialdehyde dehydrogenase: O9K63_06195, O9K63_09510.
3. L-Aspartate 4-semialdehyde <=> (2S,4S)-4-Hydroxy-2,3,4,5-tetrahydrodipicolinate. L-Aspartate 4-semialdehyde + Pyruvate <=> (2S,4S)-4-Hydroxy-2,3,4,5-tetrahydrodipicolinate + H2O (R10147, EC 4.3.3.7). Catalysed by 4-hydroxy-tetrahydrodipicolinate synthase: O9K63_03385, dapA (O9K63_06625), O9K63_11595.
4. (2S,4S)-4-Hydroxy-2,3,4,5-tetrahydrodipicolinate <=> 2,3,4,5-Tetrahydrodipicolinate. 2,3,4,5-Tetrahydrodipicolinate + NAD+ + H2O <=> (2S,4S)-4-Hydroxy-2,3,4,5-tetrahydrodipicolinate + NADH + H+ (R04198, EC 1.17.1.8). Catalysed by 4-hydroxy-tetrahydrodipicolinate reductase: dapB (O9K63_06680). Alternatively: 2,3,4,5-Tetrahydrodipicolinate + NADP+ + H2O <=> (2S,4S)-4-Hydroxy-2,3,4,5-tetrahydrodipicolinate + NADPH + H+ (R04199, EC 1.17.1.8). Catalysed by 4-hydroxy-tetrahydrodipicolinate reductase: dapB.
5. 2,3,4,5-Tetrahydrodipicolinate <=> N-Succinyl-2-L-amino-6-oxoheptanedioate. Succinyl-CoA + 2,3,4,5-Tetrahydrodipicolinate + H2O <=> CoA + N-Succinyl-2-L-amino-6-oxoheptanedioate (R04365, EC 2.3.1.117). Catalysed by 2,3,4,5-tetrahydropyridine-2,6-dicarboxylate N-succinyltransferase: dapD (O9K63_16115).
6. N-Succinyl-2-L-amino-6-oxoheptanedioate <=> N-Succinyl-LL-2,6-diaminoheptanedioate. N-Succinyl-LL-2,6-diaminoheptanedioate + 2-Oxoglutarate <=> N-Succinyl-2-L-amino-6-oxoheptanedioate + L-Glutamate (R04475, EC 2.6.1.17). Catalysed by acetylornithine/N-succinyldiaminopimelate aminotransferase: O9K63_05755; N-succinyldiaminopimelate aminotransferase: O9K63_01465.
7. N-Succinyl-LL-2,6-diaminoheptanedioate <=> LL-2,6-Diaminoheptanedioate. N-Succinyl-LL-2,6-diaminoheptanedioate + H2O <=> Succinate + LL-2,6-Diaminoheptanedioate (R02734, EC 3.5.1.18). Catalysed by succinyl-diaminopimelate desuccinylase: dapE (O9K63_16125).
8. LL-2,6-Diaminoheptanedioate <=> meso-2,6-Diaminoheptanedioate (R02735, EC 5.1.1.7). Catalysed by diaminopimelate epimerase: dapF (O9K63_06430).
9. meso-2,6-Diaminoheptanedioate <=> L-Lysine. meso-2,6-Diaminoheptanedioate <=> L-Lysine + CO2 (R00451, EC 4.1.1.20). Catalysed by diaminopimelate decarboxylase: lysA (O9K63_00610).

Cobalamin biosynthesis, cobyrinate a,c-diamide => cobalamin (module M00122, complete in this genome)
1. Cob(II)yrinate a,c diamide <=> Adenosyl cobyrinate a,c diamide. 2 ATP + 2 Cob(II)yrinate a,c diamide + [Reduced NADPH---hemoprotein reductase] <=> 2 Triphosphate + 2 Adenosyl cobyrinate a,c diamide + [Oxidized NADPH---hemoprotein reductase] (R12184, EC 2.5.1.17). Catalysed by cob(I)alamin adenosyltransferase: O9K63_00730; cob(I)alamin adenosyltransferase: cobO (O9K63_01725).
2. Adenosyl cobyrinate a,c diamide <=> Adenosyl cobyrinate hexaamide. Adenosyl cobyrinate a,c diamide + 4 L-Glutamine + 4 ATP + 4 H2O <=> Adenosyl cobyrinate hexaamide + 4 L-Glutamate + 4 Orthophosphate + 4 ADP (R05225, EC 6.3.5.10). Catalysed by adenosylcobyric acid synthase: O9K63_01820.
3. Adenosyl cobyrinate hexaamide <=> Adenosyl cobinamide. ATP + Adenosyl cobyrinate hexaamide + (R)-1-Aminopropan-2-ol <=> ADP + Orthophosphate + Adenosyl cobinamide (R07302, EC 6.3.1.10). Catalysed by adenosylcobinamide-phosphate synthase: cbiB (O9K63_01700).
4. Adenosyl cobinamide <=> Adenosyl cobinamide phosphate. Adenosyl cobinamide + ATP <=> Adenosyl cobinamide phosphate + ADP (R05221, EC 2.7.1.156). Catalysed by adenosylcobinamide kinase / adenosylcobinamide-phosphate guanylyltransferase: O9K63_01705. Alternatively: Adenosyl cobinamide + GTP <=> Adenosyl cobinamide phosphate + GDP (R06558, EC 2.7.1.156). Catalysed by adenosylcobinamide kinase / adenosylcobinamide-phosphate guanylyltransferase: O9K63_01705.
- Alternative to steps 3-4: Adenosyl cobyrinate hexaamide <=> Adenosyl cobinamide phosphate. Adenosyl cobyrinate hexaamide + D-1-Aminopropan-2-ol O-phosphate + ATP <=> Adenosyl cobinamide phosphate + ADP + Orthophosphate (R06529, EC 6.3.1.10). Catalysed by adenosylcobinamide-phosphate synthase: cbiB.
5. Adenosyl cobinamide phosphate <=> Adenosine-GDP-cobinamide. Adenosyl cobinamide phosphate + GTP <=> Adenosine-GDP-cobinamide + Diphosphate (R05222, EC 2.7.7.62). Catalysed by adenosylcobinamide kinase / adenosylcobinamide-phosphate guanylyltransferase: O9K63_01705.
6. New starting compound: Dimethylbenzimidazole <=> N1-(5-Phospho-alpha-D-ribosyl)-5,6-dimethylbenzimidazole. Nicotinate D-ribonucleotide + Dimethylbenzimidazole <=> Nicotinate + N1-(5-Phospho-alpha-D-ribosyl)-5,6-dimethylbenzimidazole + H+ (R04148, EC 2.4.2.21). Catalysed by nicotinate-nucleotide--dimethylbenzimidazole phosphoribosyltransferase: bluB (O9K63_01800).
